AGORA2 Escherichia coli 3 4870: Nucleotide salvage pathway
Organism: Escherichia coli 3 4870
4 reactions and 6 genes.

1. Adenine Phosphoribosyltransferase (ADPT), EC 2.4.2.7, 2.4.2.8
   Adenine + 5-Phospho-alpha-D-ribose 1-diphosphate => AMP + Diphosphate  (cytosol)
   Genes: WP_001301904.1 or BC29_RS21370

2. Guanine Phosphoribosyltransferase (GUAPRT), EC 2.4.2.22, 2.4.2.7, 2.4.2.8
   Guanine + 5-Phospho-alpha-D-ribose 1-diphosphate => GMP + Diphosphate  (cytosol)
   Genes: BC29_RS23185 or BC29_RS22505

3. Hypoxanthine Phosphoribosyltransferase (Hypoxanthine) (HXPRT), EC 2.4.2.8
   Hypoxanthine + 5-Phospho-alpha-D-ribose 1-diphosphate => IMP + Diphosphate  (cytosol)
   Genes: BC29_RS23185

4. uracil phosphoribosyltransferase (UPPRT), EC 2.4.2.9
   5-Phospho-alpha-D-ribose 1-diphosphate + uracil => Diphosphate + UMP  (cytosol)
   Genes: (BC29_RS08990 or WP_001295473.1) and unknown gene

Genes: WP_001301904.1, BC29_RS21370, BC29_RS23185, BC29_RS22505, BC29_RS08990, WP_001295473.1